ME_matrix_GlcAer_WT (opencobra/cobratoolbox): Reactions with no subsystem (part 120 of 494)
Organism: an organism or community that the file does not name
61636 reactions.

- 2544 EF-G.GTP + 204 EF-Tu.GTP.ala1-tRNA + 60 EF-Tu.GTP.ala2-tRNA + 72 EF-Tu.GTP.arg1-tRNA + 12 EF-Tu.GTP.argX-tRNA + 96 EF-Tu.GTP.asn1-tRNA + 228 EF-Tu.GTP.asp1-tRNA + 60 EF-Tu.GTP.cysT-tRNA + 108 EF-Tu.GTP.gln1-tRNA + 60 EF-Tu.GTP.gln2-tRNA + 120 EF-Tu.GTP.glu1-tRNA + 180 EF-Tu.GTP.gly1-tRNA + 24 EF-Tu.GTP.glyU-tRNA + 108 EF-Tu.GTP.hisR-tRNA + 84 EF-Tu.GTP.ile1-tRNA + 84 EF-Tu.GTP.leu1-tRNA + 24 EF-Tu.GTP.leu2-tRNA + 36 EF-Tu.GTP.leuU-tRNA + 12 EF-Tu.GTP.leuW-tRNA + 96 EF-Tu.GTP.leuZ-tRNA + 60 EF-Tu.GTP.lys1-tRNA + 36 EF-Tu.GTP.met1-tRNA + 96 EF-Tu.GTP.phe1-tRNA + 36 EF-Tu.GTP.pro1-tRNA + 36 EF-Tu.GTP.pro2-tRNA + 24 EF-Tu.GTP.proL-tRNA + 36 EF-Tu.GTP.proM-tRNA + 12 EF-Tu.GTP.ser2-tRNA + 12 EF-Tu.GTP.ser3-tRNA + 12 EF-Tu.GTP.serT-tRNA + 96 EF-Tu.GTP.serV-tRNA + 48 EF-Tu.GTP.thr1-tRNA + 12 EF-Tu.GTP.thr2-tRNA + 48 EF-Tu.GTP.thr3-tRNA + 12 EF-Tu.GTP.thrU-tRNA + 60 EF-Tu.GTP.trpT-tRNA + 60 EF-Tu.GTP.tyr1-tRNA + 120 EF-Tu.GTP.val1-tRNA + 24 EF-Tu.GTP.val2-tRNA + 36 EF-Tu.GTP.val3-tRNA + 12720 mg2 + rib_ini_b1768_12 -> rib_70_elo1_b1768_12_cplx. tl_elo_b1768_12_rib1, no gene assigned.
- 2532 H2O + rib_70_elo1_b1768_12_cplx -> 2532 EF-G.GDP + 2532 EF-Tu.GDP + 204 ala1_tRNA + 60 ala2_tRNA + 72 arg1_tRNA + 12 argX_tRNA + 96 asn1_tRNA + 228 asp1_tRNA + 60 cysT_tRNA + 12 fmet_tRNA + 108 gln1_tRNA + 60 gln2_tRNA + 120 glu1_tRNA + 180 gly1_tRNA + 12 glyU_tRNA + 5064 H+ + 108 hisR_tRNA + 84 ile1_tRNA + 84 leu1_tRNA + 24 leu2_tRNA + 36 leuU_tRNA + 12 leuW_tRNA + 96 leuZ_tRNA + 60 lys1_tRNA + 36 met1_tRNA + 12720 mg2 + 96 phe1_tRNA + 5064 Phosphate + 36 pro1_tRNA + 36 pro2_tRNA + 24 proL_tRNA + 36 proM_tRNA + rib_70_elo2_b1768_12_cplx + 12 ser2_tRNA + 12 ser3_tRNA + 12 serT_tRNA + 96 serV_tRNA + 48 thr1_tRNA + 12 thr2_tRNA + 48 thr3_tRNA + 12 thrU_tRNA + 60 trpT_tRNA + 60 tyr1_tRNA + 120 val1_tRNA + 24 val2_tRNA + 36 val3_tRNA. tl_elo_b1768_12_rib2, no gene assigned.
- 212 EF-G.GTP + 17 EF-Tu.GTP.ala1-tRNA + 5 EF-Tu.GTP.ala2-tRNA + 6 EF-Tu.GTP.arg1-tRNA + EF-Tu.GTP.argX-tRNA + 8 EF-Tu.GTP.asn1-tRNA + 19 EF-Tu.GTP.asp1-tRNA + 5 EF-Tu.GTP.cysT-tRNA + 9 EF-Tu.GTP.gln1-tRNA + 5 EF-Tu.GTP.gln2-tRNA + 10 EF-Tu.GTP.glu1-tRNA + 15 EF-Tu.GTP.gly1-tRNA + 2 EF-Tu.GTP.glyU-tRNA + 9 EF-Tu.GTP.hisR-tRNA + 7 EF-Tu.GTP.ile1-tRNA + 7 EF-Tu.GTP.leu1-tRNA + 2 EF-Tu.GTP.leu2-tRNA + 3 EF-Tu.GTP.leuU-tRNA + EF-Tu.GTP.leuW-tRNA + 8 EF-Tu.GTP.leuZ-tRNA + 5 EF-Tu.GTP.lys1-tRNA + 3 EF-Tu.GTP.met1-tRNA + 8 EF-Tu.GTP.phe1-tRNA + 3 EF-Tu.GTP.pro1-tRNA + 3 EF-Tu.GTP.pro2-tRNA + 2 EF-Tu.GTP.proL-tRNA + 3 EF-Tu.GTP.proM-tRNA + EF-Tu.GTP.ser2-tRNA + EF-Tu.GTP.ser3-tRNA + EF-Tu.GTP.serT-tRNA + 8 EF-Tu.GTP.serV-tRNA + 4 EF-Tu.GTP.thr1-tRNA + EF-Tu.GTP.thr2-tRNA + 4 EF-Tu.GTP.thr3-tRNA + EF-Tu.GTP.thrU-tRNA + 5 EF-Tu.GTP.trpT-tRNA + 5 EF-Tu.GTP.tyr1-tRNA + 10 EF-Tu.GTP.val1-tRNA + 2 EF-Tu.GTP.val2-tRNA + 3 EF-Tu.GTP.val3-tRNA + 1060 mg2 + rib_ini_b1768_1 -> rib_70_elo1_b1768_1_cplx. tl_elo_b1768_1_rib1, no gene assigned.
- 211 H2O + rib_70_elo1_b1768_1_cplx -> 211 EF-G.GDP + 211 EF-Tu.GDP + 17 ala1_tRNA + 5 ala2_tRNA + 6 arg1_tRNA + argX_tRNA + 8 asn1_tRNA + 19 asp1_tRNA + 5 cysT_tRNA + fmet_tRNA + 9 gln1_tRNA + 5 gln2_tRNA + 10 glu1_tRNA + 15 gly1_tRNA + glyU_tRNA + 422 H+ + 9 hisR_tRNA + 7 ile1_tRNA + 7 leu1_tRNA + 2 leu2_tRNA + 3 leuU_tRNA + leuW_tRNA + 8 leuZ_tRNA + 5 lys1_tRNA + 3 met1_tRNA + 1060 mg2 + 8 phe1_tRNA + 422 Phosphate + 3 pro1_tRNA + 3 pro2_tRNA + 2 proL_tRNA + 3 proM_tRNA + rib_70_elo2_b1768_1_cplx + ser2_tRNA + ser3_tRNA + serT_tRNA + 8 serV_tRNA + 4 thr1_tRNA + thr2_tRNA + 4 thr3_tRNA + thrU_tRNA + 5 trpT_tRNA + 5 tyr1_tRNA + 10 val1_tRNA + 2 val2_tRNA + 3 val3_tRNA. tl_elo_b1768_1_rib2, no gene assigned.
- 1272 EF-G.GTP + 102 EF-Tu.GTP.ala1-tRNA + 30 EF-Tu.GTP.ala2-tRNA + 36 EF-Tu.GTP.arg1-tRNA + 6 EF-Tu.GTP.argX-tRNA + 48 EF-Tu.GTP.asn1-tRNA + 114 EF-Tu.GTP.asp1-tRNA + 30 EF-Tu.GTP.cysT-tRNA + 54 EF-Tu.GTP.gln1-tRNA + 30 EF-Tu.GTP.gln2-tRNA + 60 EF-Tu.GTP.glu1-tRNA + 90 EF-Tu.GTP.gly1-tRNA + 12 EF-Tu.GTP.glyU-tRNA + 54 EF-Tu.GTP.hisR-tRNA + 42 EF-Tu.GTP.ile1-tRNA + 42 EF-Tu.GTP.leu1-tRNA + 12 EF-Tu.GTP.leu2-tRNA + 18 EF-Tu.GTP.leuU-tRNA + 6 EF-Tu.GTP.leuW-tRNA + 48 EF-Tu.GTP.leuZ-tRNA + 30 EF-Tu.GTP.lys1-tRNA + 18 EF-Tu.GTP.met1-tRNA + 48 EF-Tu.GTP.phe1-tRNA + 18 EF-Tu.GTP.pro1-tRNA + 18 EF-Tu.GTP.pro2-tRNA + 12 EF-Tu.GTP.proL-tRNA + 18 EF-Tu.GTP.proM-tRNA + 6 EF-Tu.GTP.ser2-tRNA + 6 EF-Tu.GTP.ser3-tRNA + 6 EF-Tu.GTP.serT-tRNA + 48 EF-Tu.GTP.serV-tRNA + 24 EF-Tu.GTP.thr1-tRNA + 6 EF-Tu.GTP.thr2-tRNA + 24 EF-Tu.GTP.thr3-tRNA + 6 EF-Tu.GTP.thrU-tRNA + 30 EF-Tu.GTP.trpT-tRNA + 30 EF-Tu.GTP.tyr1-tRNA + 60 EF-Tu.GTP.val1-tRNA + 12 EF-Tu.GTP.val2-tRNA + 18 EF-Tu.GTP.val3-tRNA + 6360 mg2 + rib_ini_b1768_6 -> rib_70_elo1_b1768_6_cplx. tl_elo_b1768_6_rib1, no gene assigned.
- 1266 H2O + rib_70_elo1_b1768_6_cplx -> 1266 EF-G.GDP + 1266 EF-Tu.GDP + 102 ala1_tRNA + 30 ala2_tRNA + 36 arg1_tRNA + 6 argX_tRNA + 48 asn1_tRNA + 114 asp1_tRNA + 30 cysT_tRNA + 6 fmet_tRNA + 54 gln1_tRNA + 30 gln2_tRNA + 60 glu1_tRNA + 90 gly1_tRNA + 6 glyU_tRNA + 2532 H+ + 54 hisR_tRNA + 42 ile1_tRNA + 42 leu1_tRNA + 12 leu2_tRNA + 18 leuU_tRNA + 6 leuW_tRNA + 48 leuZ_tRNA + 30 lys1_tRNA + 18 met1_tRNA + 6360 mg2 + 48 phe1_tRNA + 2532 Phosphate + 18 pro1_tRNA + 18 pro2_tRNA + 12 proL_tRNA + 18 proM_tRNA + rib_70_elo2_b1768_6_cplx + 6 ser2_tRNA + 6 ser3_tRNA + 6 serT_tRNA + 48 serV_tRNA + 24 thr1_tRNA + 6 thr2_tRNA + 24 thr3_tRNA + 6 thrU_tRNA + 30 trpT_tRNA + 30 tyr1_tRNA + 60 val1_tRNA + 12 val2_tRNA + 18 val3_tRNA. tl_elo_b1768_6_rib2, no gene assigned.
- 6175 EF-G.GTP + 475 EF-Tu.GTP.ala1-tRNA + 57 EF-Tu.GTP.ala2-tRNA + 266 EF-Tu.GTP.arg1-tRNA + 19 EF-Tu.GTP.argW-tRNA + 76 EF-Tu.GTP.argX-tRNA + 285 EF-Tu.GTP.asn1-tRNA + 342 EF-Tu.GTP.asp1-tRNA + 114 EF-Tu.GTP.cysT-tRNA + 247 EF-Tu.GTP.gln1-tRNA + 57 EF-Tu.GTP.gln2-tRNA + 437 EF-Tu.GTP.glu1-tRNA + 323 EF-Tu.GTP.gly1-tRNA + 57 EF-Tu.GTP.glyT-tRNA + 76 EF-Tu.GTP.glyU-tRNA + 57 EF-Tu.GTP.hisR-tRNA + 475 EF-Tu.GTP.ile1-tRNA + 76 EF-Tu.GTP.ile2-tRNA + 228 EF-Tu.GTP.leu1-tRNA + 114 EF-Tu.GTP.leu2-tRNA + 171 EF-Tu.GTP.leuU-tRNA + 38 EF-Tu.GTP.leuW-tRNA + 133 EF-Tu.GTP.leuZ-tRNA + 266 EF-Tu.GTP.lys1-tRNA + 133 EF-Tu.GTP.met1-tRNA + 95 EF-Tu.GTP.phe1-tRNA + 114 EF-Tu.GTP.pro1-tRNA + 38 EF-Tu.GTP.pro2-tRNA + 38 EF-Tu.GTP.proL-tRNA + 76 EF-Tu.GTP.proM-tRNA + 57 EF-Tu.GTP.ser1-tRNA + 38 EF-Tu.GTP.ser2-tRNA + 57 EF-Tu.GTP.ser3-tRNA + 114 EF-Tu.GTP.serV-tRNA + 57 EF-Tu.GTP.thr1-tRNA + 95 EF-Tu.GTP.thr2-tRNA + 95 EF-Tu.GTP.thr3-tRNA + 76 EF-Tu.GTP.thrU-tRNA + 133 EF-Tu.GTP.trpT-tRNA + 190 EF-Tu.GTP.tyr1-tRNA + 152 EF-Tu.GTP.val1-tRNA + 114 EF-Tu.GTP.val2-tRNA + 114 EF-Tu.GTP.val3-tRNA + 30875 mg2 + rib_ini_b1771_19 -> rib_70_elo1_b1771_19_cplx. tl_elo_b1771_19_rib1, no gene assigned.
- 6156 H2O + rib_70_elo1_b1771_19_cplx -> 6156 EF-G.GDP + 6156 EF-Tu.GDP + 475 ala1_tRNA + 57 ala2_tRNA + 247 arg1_tRNA + 19 argW_tRNA + 76 argX_tRNA + 285 asn1_tRNA + 342 asp1_tRNA + 114 cysT_tRNA + 19 fmet_tRNA + 247 gln1_tRNA + 57 gln2_tRNA + 437 glu1_tRNA + 323 gly1_tRNA + 57 glyT_tRNA + 76 glyU_tRNA + 12312 H+ + 57 hisR_tRNA + 475 ile1_tRNA + 76 ile2_tRNA + 228 leu1_tRNA + 114 leu2_tRNA + 171 leuU_tRNA + 38 leuW_tRNA + 133 leuZ_tRNA + 266 lys1_tRNA + 133 met1_tRNA + 30875 mg2 + 95 phe1_tRNA + 12312 Phosphate + 114 pro1_tRNA + 38 pro2_tRNA + 38 proL_tRNA + 76 proM_tRNA + rib_70_elo2_b1771_19_cplx + 57 ser1_tRNA + 38 ser2_tRNA + 57 ser3_tRNA + 114 serV_tRNA + 57 thr1_tRNA + 95 thr2_tRNA + 95 thr3_tRNA + 76 thrU_tRNA + 133 trpT_tRNA + 190 tyr1_tRNA + 152 val1_tRNA + 114 val2_tRNA + 114 val3_tRNA. tl_elo_b1771_19_rib2, no gene assigned.
- 325 EF-G.GTP + 25 EF-Tu.GTP.ala1-tRNA + 3 EF-Tu.GTP.ala2-tRNA + 14 EF-Tu.GTP.arg1-tRNA + EF-Tu.GTP.argW-tRNA + 4 EF-Tu.GTP.argX-tRNA + 15 EF-Tu.GTP.asn1-tRNA + 18 EF-Tu.GTP.asp1-tRNA + 6 EF-Tu.GTP.cysT-tRNA + 13 EF-Tu.GTP.gln1-tRNA + 3 EF-Tu.GTP.gln2-tRNA + 23 EF-Tu.GTP.glu1-tRNA + 17 EF-Tu.GTP.gly1-tRNA + 3 EF-Tu.GTP.glyT-tRNA + 4 EF-Tu.GTP.glyU-tRNA + 3 EF-Tu.GTP.hisR-tRNA + 25 EF-Tu.GTP.ile1-tRNA + 4 EF-Tu.GTP.ile2-tRNA + 12 EF-Tu.GTP.leu1-tRNA + 6 EF-Tu.GTP.leu2-tRNA + 9 EF-Tu.GTP.leuU-tRNA + 2 EF-Tu.GTP.leuW-tRNA + 7 EF-Tu.GTP.leuZ-tRNA + 14 EF-Tu.GTP.lys1-tRNA + 7 EF-Tu.GTP.met1-tRNA + 5 EF-Tu.GTP.phe1-tRNA + 6 EF-Tu.GTP.pro1-tRNA + 2 EF-Tu.GTP.pro2-tRNA + 2 EF-Tu.GTP.proL-tRNA + 4 EF-Tu.GTP.proM-tRNA + 3 EF-Tu.GTP.ser1-tRNA + 2 EF-Tu.GTP.ser2-tRNA + 3 EF-Tu.GTP.ser3-tRNA + 6 EF-Tu.GTP.serV-tRNA + 3 EF-Tu.GTP.thr1-tRNA + 5 EF-Tu.GTP.thr2-tRNA + 5 EF-Tu.GTP.thr3-tRNA + 4 EF-Tu.GTP.thrU-tRNA + 7 EF-Tu.GTP.trpT-tRNA + 10 EF-Tu.GTP.tyr1-tRNA + 8 EF-Tu.GTP.val1-tRNA + 6 EF-Tu.GTP.val2-tRNA + 6 EF-Tu.GTP.val3-tRNA + 1625 mg2 + rib_ini_b1771_1 -> rib_70_elo1_b1771_1_cplx. tl_elo_b1771_1_rib1, no gene assigned.
- 324 H2O + rib_70_elo1_b1771_1_cplx -> 324 EF-G.GDP + 324 EF-Tu.GDP + 25 ala1_tRNA + 3 ala2_tRNA + 13 arg1_tRNA + argW_tRNA + 4 argX_tRNA + 15 asn1_tRNA + 18 asp1_tRNA + 6 cysT_tRNA + fmet_tRNA + 13 gln1_tRNA + 3 gln2_tRNA + 23 glu1_tRNA + 17 gly1_tRNA + 3 glyT_tRNA + 4 glyU_tRNA + 648 H+ + 3 hisR_tRNA + 25 ile1_tRNA + 4 ile2_tRNA + 12 leu1_tRNA + 6 leu2_tRNA + 9 leuU_tRNA + 2 leuW_tRNA + 7 leuZ_tRNA + 14 lys1_tRNA + 7 met1_tRNA + 1625 mg2 + 5 phe1_tRNA + 648 Phosphate + 6 pro1_tRNA + 2 pro2_tRNA + 2 proL_tRNA + 4 proM_tRNA + rib_70_elo2_b1771_1_cplx + 3 ser1_tRNA + 2 ser2_tRNA + 3 ser3_tRNA + 6 serV_tRNA + 3 thr1_tRNA + 5 thr2_tRNA + 5 thr3_tRNA + 4 thrU_tRNA + 7 trpT_tRNA + 10 tyr1_tRNA + 8 val1_tRNA + 6 val2_tRNA + 6 val3_tRNA. tl_elo_b1771_1_rib2, no gene assigned.
- 2925 EF-G.GTP + 225 EF-Tu.GTP.ala1-tRNA + 27 EF-Tu.GTP.ala2-tRNA + 126 EF-Tu.GTP.arg1-tRNA + 9 EF-Tu.GTP.argW-tRNA + 36 EF-Tu.GTP.argX-tRNA + 135 EF-Tu.GTP.asn1-tRNA + 162 EF-Tu.GTP.asp1-tRNA + 54 EF-Tu.GTP.cysT-tRNA + 117 EF-Tu.GTP.gln1-tRNA + 27 EF-Tu.GTP.gln2-tRNA + 207 EF-Tu.GTP.glu1-tRNA + 153 EF-Tu.GTP.gly1-tRNA + 27 EF-Tu.GTP.glyT-tRNA + 36 EF-Tu.GTP.glyU-tRNA + 27 EF-Tu.GTP.hisR-tRNA + 225 EF-Tu.GTP.ile1-tRNA + 36 EF-Tu.GTP.ile2-tRNA + 108 EF-Tu.GTP.leu1-tRNA + 54 EF-Tu.GTP.leu2-tRNA + 81 EF-Tu.GTP.leuU-tRNA + 18 EF-Tu.GTP.leuW-tRNA + 63 EF-Tu.GTP.leuZ-tRNA + 126 EF-Tu.GTP.lys1-tRNA + 63 EF-Tu.GTP.met1-tRNA + 45 EF-Tu.GTP.phe1-tRNA + 54 EF-Tu.GTP.pro1-tRNA + 18 EF-Tu.GTP.pro2-tRNA + 18 EF-Tu.GTP.proL-tRNA + 36 EF-Tu.GTP.proM-tRNA + 27 EF-Tu.GTP.ser1-tRNA + 18 EF-Tu.GTP.ser2-tRNA + 27 EF-Tu.GTP.ser3-tRNA + 54 EF-Tu.GTP.serV-tRNA + 27 EF-Tu.GTP.thr1-tRNA + 45 EF-Tu.GTP.thr2-tRNA + 45 EF-Tu.GTP.thr3-tRNA + 36 EF-Tu.GTP.thrU-tRNA + 63 EF-Tu.GTP.trpT-tRNA + 90 EF-Tu.GTP.tyr1-tRNA + 72 EF-Tu.GTP.val1-tRNA + 54 EF-Tu.GTP.val2-tRNA + 54 EF-Tu.GTP.val3-tRNA + 14625 mg2 + rib_ini_b1771_9 -> rib_70_elo1_b1771_9_cplx. tl_elo_b1771_9_rib1, no gene assigned.
- 2916 H2O + rib_70_elo1_b1771_9_cplx -> 2916 EF-G.GDP + 2916 EF-Tu.GDP + 225 ala1_tRNA + 27 ala2_tRNA + 117 arg1_tRNA + 9 argW_tRNA + 36 argX_tRNA + 135 asn1_tRNA + 162 asp1_tRNA + 54 cysT_tRNA + 9 fmet_tRNA + 117 gln1_tRNA + 27 gln2_tRNA + 207 glu1_tRNA + 153 gly1_tRNA + 27 glyT_tRNA + 36 glyU_tRNA + 5832 H+ + 27 hisR_tRNA + 225 ile1_tRNA + 36 ile2_tRNA + 108 leu1_tRNA + 54 leu2_tRNA + 81 leuU_tRNA + 18 leuW_tRNA + 63 leuZ_tRNA + 126 lys1_tRNA + 63 met1_tRNA + 14625 mg2 + 45 phe1_tRNA + 5832 Phosphate + 54 pro1_tRNA + 18 pro2_tRNA + 18 proL_tRNA + 36 proM_tRNA + rib_70_elo2_b1771_9_cplx + 27 ser1_tRNA + 18 ser2_tRNA + 27 ser3_tRNA + 54 serV_tRNA + 27 thr1_tRNA + 45 thr2_tRNA + 45 thr3_tRNA + 36 thrU_tRNA + 63 trpT_tRNA + 90 tyr1_tRNA + 72 val1_tRNA + 54 val2_tRNA + 54 val3_tRNA. tl_elo_b1771_9_rib2, no gene assigned.
- 5652 EF-G.GTP + 432 EF-Tu.GTP.ala1-tRNA + 162 EF-Tu.GTP.ala2-tRNA + 144 EF-Tu.GTP.arg1-tRNA + 36 EF-Tu.GTP.argU-tRNA + 72 EF-Tu.GTP.argX-tRNA + 270 EF-Tu.GTP.asn1-tRNA + 468 EF-Tu.GTP.asp1-tRNA + 144 EF-Tu.GTP.cysT-tRNA + 54 EF-Tu.GTP.gln1-tRNA + 90 EF-Tu.GTP.gln2-tRNA + 306 EF-Tu.GTP.glu1-tRNA + 306 EF-Tu.GTP.gly1-tRNA + 54 EF-Tu.GTP.glyT-tRNA + 54 EF-Tu.GTP.glyU-tRNA + 36 EF-Tu.GTP.hisR-tRNA + 468 EF-Tu.GTP.ile1-tRNA + 72 EF-Tu.GTP.ile2-tRNA + 216 EF-Tu.GTP.leu1-tRNA + 108 EF-Tu.GTP.leu2-tRNA + 90 EF-Tu.GTP.leuU-tRNA + 54 EF-Tu.GTP.leuW-tRNA + 90 EF-Tu.GTP.leuZ-tRNA + 342 EF-Tu.GTP.lys1-tRNA + 108 EF-Tu.GTP.met1-tRNA + 252 EF-Tu.GTP.phe1-tRNA + 54 EF-Tu.GTP.pro1-tRNA + 36 EF-Tu.GTP.pro2-tRNA + 36 EF-Tu.GTP.proM-tRNA + 72 EF-Tu.GTP.ser2-tRNA + 18 EF-Tu.GTP.ser3-tRNA + 36 EF-Tu.GTP.serT-tRNA + 162 EF-Tu.GTP.serV-tRNA + 144 EF-Tu.GTP.thr1-tRNA + 144 EF-Tu.GTP.thr3-tRNA + 90 EF-Tu.GTP.thrU-tRNA + 18 EF-Tu.GTP.trpT-tRNA + 72 EF-Tu.GTP.tyr1-tRNA + 126 EF-Tu.GTP.val1-tRNA + 126 EF-Tu.GTP.val2-tRNA + 90 EF-Tu.GTP.val3-tRNA + 28260 mg2 + rib_ini_b1772_18 -> rib_70_elo1_b1772_18_cplx. tl_elo_b1772_18_rib1, no gene assigned.
- 5634 H2O + rib_70_elo1_b1772_18_cplx -> 5634 EF-G.GDP + 5634 EF-Tu.GDP + 432 ala1_tRNA + 162 ala2_tRNA + 144 arg1_tRNA + 36 argU_tRNA + 72 argX_tRNA + 270 asn1_tRNA + 468 asp1_tRNA + 144 cysT_tRNA + 18 fmet_tRNA + 54 gln1_tRNA + 90 gln2_tRNA + 306 glu1_tRNA + 306 gly1_tRNA + 36 glyT_tRNA + 54 glyU_tRNA + 11268 H+ + 36 hisR_tRNA + 468 ile1_tRNA + 72 ile2_tRNA + 216 leu1_tRNA + 108 leu2_tRNA + 90 leuU_tRNA + 54 leuW_tRNA + 90 leuZ_tRNA + 342 lys1_tRNA + 108 met1_tRNA + 28260 mg2 + 252 phe1_tRNA + 11268 Phosphate + 54 pro1_tRNA + 36 pro2_tRNA + 36 proM_tRNA + rib_70_elo2_b1772_18_cplx + 72 ser2_tRNA + 18 ser3_tRNA + 36 serT_tRNA + 162 serV_tRNA + 144 thr1_tRNA + 144 thr3_tRNA + 90 thrU_tRNA + 18 trpT_tRNA + 72 tyr1_tRNA + 126 val1_tRNA + 126 val2_tRNA + 90 val3_tRNA. tl_elo_b1772_18_rib2, no gene assigned.
- 314 EF-G.GTP + 24 EF-Tu.GTP.ala1-tRNA + 9 EF-Tu.GTP.ala2-tRNA + 8 EF-Tu.GTP.arg1-tRNA + 2 EF-Tu.GTP.argU-tRNA + 4 EF-Tu.GTP.argX-tRNA + 15 EF-Tu.GTP.asn1-tRNA + 26 EF-Tu.GTP.asp1-tRNA + 8 EF-Tu.GTP.cysT-tRNA + 3 EF-Tu.GTP.gln1-tRNA + 5 EF-Tu.GTP.gln2-tRNA + 17 EF-Tu.GTP.glu1-tRNA + 17 EF-Tu.GTP.gly1-tRNA + 3 EF-Tu.GTP.glyT-tRNA + 3 EF-Tu.GTP.glyU-tRNA + 2 EF-Tu.GTP.hisR-tRNA + 26 EF-Tu.GTP.ile1-tRNA + 4 EF-Tu.GTP.ile2-tRNA + 12 EF-Tu.GTP.leu1-tRNA + 6 EF-Tu.GTP.leu2-tRNA + 5 EF-Tu.GTP.leuU-tRNA + 3 EF-Tu.GTP.leuW-tRNA + 5 EF-Tu.GTP.leuZ-tRNA + 19 EF-Tu.GTP.lys1-tRNA + 6 EF-Tu.GTP.met1-tRNA + 14 EF-Tu.GTP.phe1-tRNA + 3 EF-Tu.GTP.pro1-tRNA + 2 EF-Tu.GTP.pro2-tRNA + 2 EF-Tu.GTP.proM-tRNA + 4 EF-Tu.GTP.ser2-tRNA + EF-Tu.GTP.ser3-tRNA + 2 EF-Tu.GTP.serT-tRNA + 9 EF-Tu.GTP.serV-tRNA + 8 EF-Tu.GTP.thr1-tRNA + 8 EF-Tu.GTP.thr3-tRNA + 5 EF-Tu.GTP.thrU-tRNA + EF-Tu.GTP.trpT-tRNA + 4 EF-Tu.GTP.tyr1-tRNA + 7 EF-Tu.GTP.val1-tRNA + 7 EF-Tu.GTP.val2-tRNA + 5 EF-Tu.GTP.val3-tRNA + 1570 mg2 + rib_ini_b1772_1 -> rib_70_elo1_b1772_1_cplx. tl_elo_b1772_1_rib1, no gene assigned.
- 313 H2O + rib_70_elo1_b1772_1_cplx -> 313 EF-G.GDP + 313 EF-Tu.GDP + 24 ala1_tRNA + 9 ala2_tRNA + 8 arg1_tRNA + 2 argU_tRNA + 4 argX_tRNA + 15 asn1_tRNA + 26 asp1_tRNA + 8 cysT_tRNA + fmet_tRNA + 3 gln1_tRNA + 5 gln2_tRNA + 17 glu1_tRNA + 17 gly1_tRNA + 2 glyT_tRNA + 3 glyU_tRNA + 626 H+ + 2 hisR_tRNA + 26 ile1_tRNA + 4 ile2_tRNA + 12 leu1_tRNA + 6 leu2_tRNA + 5 leuU_tRNA + 3 leuW_tRNA + 5 leuZ_tRNA + 19 lys1_tRNA + 6 met1_tRNA + 1570 mg2 + 14 phe1_tRNA + 626 Phosphate + 3 pro1_tRNA + 2 pro2_tRNA + 2 proM_tRNA + rib_70_elo2_b1772_1_cplx + 4 ser2_tRNA + ser3_tRNA + 2 serT_tRNA + 9 serV_tRNA + 8 thr1_tRNA + 8 thr3_tRNA + 5 thrU_tRNA + trpT_tRNA + 4 tyr1_tRNA + 7 val1_tRNA + 7 val2_tRNA + 5 val3_tRNA. tl_elo_b1772_1_rib2, no gene assigned.
- 2826 EF-G.GTP + 216 EF-Tu.GTP.ala1-tRNA + 81 EF-Tu.GTP.ala2-tRNA + 72 EF-Tu.GTP.arg1-tRNA + 18 EF-Tu.GTP.argU-tRNA + 36 EF-Tu.GTP.argX-tRNA + 135 EF-Tu.GTP.asn1-tRNA + 234 EF-Tu.GTP.asp1-tRNA + 72 EF-Tu.GTP.cysT-tRNA + 27 EF-Tu.GTP.gln1-tRNA + 45 EF-Tu.GTP.gln2-tRNA + 153 EF-Tu.GTP.glu1-tRNA + 153 EF-Tu.GTP.gly1-tRNA + 27 EF-Tu.GTP.glyT-tRNA + 27 EF-Tu.GTP.glyU-tRNA + 18 EF-Tu.GTP.hisR-tRNA + 234 EF-Tu.GTP.ile1-tRNA + 36 EF-Tu.GTP.ile2-tRNA + 108 EF-Tu.GTP.leu1-tRNA + 54 EF-Tu.GTP.leu2-tRNA + 45 EF-Tu.GTP.leuU-tRNA + 27 EF-Tu.GTP.leuW-tRNA + 45 EF-Tu.GTP.leuZ-tRNA + 171 EF-Tu.GTP.lys1-tRNA + 54 EF-Tu.GTP.met1-tRNA + 126 EF-Tu.GTP.phe1-tRNA + 27 EF-Tu.GTP.pro1-tRNA + 18 EF-Tu.GTP.pro2-tRNA + 18 EF-Tu.GTP.proM-tRNA + 36 EF-Tu.GTP.ser2-tRNA + 9 EF-Tu.GTP.ser3-tRNA + 18 EF-Tu.GTP.serT-tRNA + 81 EF-Tu.GTP.serV-tRNA + 72 EF-Tu.GTP.thr1-tRNA + 72 EF-Tu.GTP.thr3-tRNA + 45 EF-Tu.GTP.thrU-tRNA + 9 EF-Tu.GTP.trpT-tRNA + 36 EF-Tu.GTP.tyr1-tRNA + 63 EF-Tu.GTP.val1-tRNA + 63 EF-Tu.GTP.val2-tRNA + 45 EF-Tu.GTP.val3-tRNA + 14130 mg2 + rib_ini_b1772_9 -> rib_70_elo1_b1772_9_cplx. tl_elo_b1772_9_rib1, no gene assigned.
- 2817 H2O + rib_70_elo1_b1772_9_cplx -> 2817 EF-G.GDP + 2817 EF-Tu.GDP + 216 ala1_tRNA + 81 ala2_tRNA + 72 arg1_tRNA + 18 argU_tRNA + 36 argX_tRNA + 135 asn1_tRNA + 234 asp1_tRNA + 72 cysT_tRNA + 9 fmet_tRNA + 27 gln1_tRNA + 45 gln2_tRNA + 153 glu1_tRNA + 153 gly1_tRNA + 18 glyT_tRNA + 27 glyU_tRNA + 5634 H+ + 18 hisR_tRNA + 234 ile1_tRNA + 36 ile2_tRNA + 108 leu1_tRNA + 54 leu2_tRNA + 45 leuU_tRNA + 27 leuW_tRNA + 45 leuZ_tRNA + 171 lys1_tRNA + 54 met1_tRNA + 14130 mg2 + 126 phe1_tRNA + 5634 Phosphate + 27 pro1_tRNA + 18 pro2_tRNA + 18 proM_tRNA + rib_70_elo2_b1772_9_cplx + 36 ser2_tRNA + 9 ser3_tRNA + 18 serT_tRNA + 81 serV_tRNA + 72 thr1_tRNA + 72 thr3_tRNA + 45 thrU_tRNA + 9 trpT_tRNA + 36 tyr1_tRNA + 63 val1_tRNA + 63 val2_tRNA + 45 val3_tRNA. tl_elo_b1772_9_rib2, no gene assigned.
- 4432 EF-G.GTP + 384 EF-Tu.GTP.ala1-tRNA + 128 EF-Tu.GTP.ala2-tRNA + 112 EF-Tu.GTP.arg1-tRNA + 16 EF-Tu.GTP.argU-tRNA + 32 EF-Tu.GTP.argX-tRNA + 208 EF-Tu.GTP.asn1-tRNA + 256 EF-Tu.GTP.asp1-tRNA + 32 EF-Tu.GTP.cysT-tRNA + 80 EF-Tu.GTP.gln1-tRNA + 32 EF-Tu.GTP.gln2-tRNA + 400 EF-Tu.GTP.glu1-tRNA + 240 EF-Tu.GTP.gly1-tRNA + 48 EF-Tu.GTP.glyU-tRNA + 224 EF-Tu.GTP.hisR-tRNA + 272 EF-Tu.GTP.ile1-tRNA + 16 EF-Tu.GTP.ile2-tRNA + 80 EF-Tu.GTP.leu1-tRNA + 96 EF-Tu.GTP.leu2-tRNA + 32 EF-Tu.GTP.leuU-tRNA + 64 EF-Tu.GTP.leuZ-tRNA + 208 EF-Tu.GTP.lys1-tRNA + 144 EF-Tu.GTP.met1-tRNA + 208 EF-Tu.GTP.phe1-tRNA + 80 EF-Tu.GTP.pro1-tRNA + 32 EF-Tu.GTP.pro2-tRNA + 16 EF-Tu.GTP.proM-tRNA + 32 EF-Tu.GTP.ser1-tRNA + 64 EF-Tu.GTP.ser2-tRNA + 32 EF-Tu.GTP.ser3-tRNA + 80 EF-Tu.GTP.serT-tRNA + 32 EF-Tu.GTP.serV-tRNA + 64 EF-Tu.GTP.thr1-tRNA + 48 EF-Tu.GTP.thr2-tRNA + 64 EF-Tu.GTP.thr3-tRNA + 32 EF-Tu.GTP.thrU-tRNA + 64 EF-Tu.GTP.trpT-tRNA + 96 EF-Tu.GTP.tyr1-tRNA + 144 EF-Tu.GTP.val1-tRNA + 96 EF-Tu.GTP.val2-tRNA + 144 EF-Tu.GTP.val3-tRNA + 22160 mg2 + rib_ini_b1773_16 -> rib_70_elo1_b1773_16_cplx. tl_elo_b1773_16_rib1, no gene assigned.
- 4416 H2O + rib_70_elo1_b1773_16_cplx -> 4416 EF-G.GDP + 4416 EF-Tu.GDP + 384 ala1_tRNA + 128 ala2_tRNA + 112 arg1_tRNA + 16 argU_tRNA + 32 argX_tRNA + 208 asn1_tRNA + 256 asp1_tRNA + 32 cysT_tRNA + 16 fmet_tRNA + 80 gln1_tRNA + 32 gln2_tRNA + 384 glu1_tRNA + 240 gly1_tRNA + 48 glyU_tRNA + 8832 H+ + 224 hisR_tRNA + 272 ile1_tRNA + 16 ile2_tRNA + 80 leu1_tRNA + 96 leu2_tRNA + 32 leuU_tRNA + 64 leuZ_tRNA + 208 lys1_tRNA + 144 met1_tRNA + 22160 mg2 + 208 phe1_tRNA + 8832 Phosphate + 80 pro1_tRNA + 32 pro2_tRNA + 16 proM_tRNA + rib_70_elo2_b1773_16_cplx + 32 ser1_tRNA + 64 ser2_tRNA + 32 ser3_tRNA + 80 serT_tRNA + 32 serV_tRNA + 64 thr1_tRNA + 48 thr2_tRNA + 64 thr3_tRNA + 32 thrU_tRNA + 64 trpT_tRNA + 96 tyr1_tRNA + 144 val1_tRNA + 96 val2_tRNA + 144 val3_tRNA. tl_elo_b1773_16_rib2, no gene assigned.
- 277 EF-G.GTP + 24 EF-Tu.GTP.ala1-tRNA + 8 EF-Tu.GTP.ala2-tRNA + 7 EF-Tu.GTP.arg1-tRNA + EF-Tu.GTP.argU-tRNA + 2 EF-Tu.GTP.argX-tRNA + 13 EF-Tu.GTP.asn1-tRNA + 16 EF-Tu.GTP.asp1-tRNA + 2 EF-Tu.GTP.cysT-tRNA + 5 EF-Tu.GTP.gln1-tRNA + 2 EF-Tu.GTP.gln2-tRNA + 25 EF-Tu.GTP.glu1-tRNA + 15 EF-Tu.GTP.gly1-tRNA + 3 EF-Tu.GTP.glyU-tRNA + 14 EF-Tu.GTP.hisR-tRNA + 17 EF-Tu.GTP.ile1-tRNA + EF-Tu.GTP.ile2-tRNA + 5 EF-Tu.GTP.leu1-tRNA + 6 EF-Tu.GTP.leu2-tRNA + 2 EF-Tu.GTP.leuU-tRNA + 4 EF-Tu.GTP.leuZ-tRNA + 13 EF-Tu.GTP.lys1-tRNA + 9 EF-Tu.GTP.met1-tRNA + 13 EF-Tu.GTP.phe1-tRNA + 5 EF-Tu.GTP.pro1-tRNA + 2 EF-Tu.GTP.pro2-tRNA + EF-Tu.GTP.proM-tRNA + 2 EF-Tu.GTP.ser1-tRNA + 4 EF-Tu.GTP.ser2-tRNA + 2 EF-Tu.GTP.ser3-tRNA + 5 EF-Tu.GTP.serT-tRNA + 2 EF-Tu.GTP.serV-tRNA + 4 EF-Tu.GTP.thr1-tRNA + 3 EF-Tu.GTP.thr2-tRNA + 4 EF-Tu.GTP.thr3-tRNA + 2 EF-Tu.GTP.thrU-tRNA + 4 EF-Tu.GTP.trpT-tRNA + 6 EF-Tu.GTP.tyr1-tRNA + 9 EF-Tu.GTP.val1-tRNA + 6 EF-Tu.GTP.val2-tRNA + 9 EF-Tu.GTP.val3-tRNA + 1385 mg2 + rib_ini_b1773_1 -> rib_70_elo1_b1773_1_cplx. tl_elo_b1773_1_rib1, no gene assigned.
- 276 H2O + rib_70_elo1_b1773_1_cplx -> 276 EF-G.GDP + 276 EF-Tu.GDP + 24 ala1_tRNA + 8 ala2_tRNA + 7 arg1_tRNA + argU_tRNA + 2 argX_tRNA + 13 asn1_tRNA + 16 asp1_tRNA + 2 cysT_tRNA + fmet_tRNA + 5 gln1_tRNA + 2 gln2_tRNA + 24 glu1_tRNA + 15 gly1_tRNA + 3 glyU_tRNA + 552 H+ + 14 hisR_tRNA + 17 ile1_tRNA + ile2_tRNA + 5 leu1_tRNA + 6 leu2_tRNA + 2 leuU_tRNA + 4 leuZ_tRNA + 13 lys1_tRNA + 9 met1_tRNA + 1385 mg2 + 13 phe1_tRNA + 552 Phosphate + 5 pro1_tRNA + 2 pro2_tRNA + proM_tRNA + rib_70_elo2_b1773_1_cplx + 2 ser1_tRNA + 4 ser2_tRNA + 2 ser3_tRNA + 5 serT_tRNA + 2 serV_tRNA + 4 thr1_tRNA + 3 thr2_tRNA + 4 thr3_tRNA + 2 thrU_tRNA + 4 trpT_tRNA + 6 tyr1_tRNA + 9 val1_tRNA + 6 val2_tRNA + 9 val3_tRNA. tl_elo_b1773_1_rib2, no gene assigned.
- 2216 EF-G.GTP + 192 EF-Tu.GTP.ala1-tRNA + 64 EF-Tu.GTP.ala2-tRNA + 56 EF-Tu.GTP.arg1-tRNA + 8 EF-Tu.GTP.argU-tRNA + 16 EF-Tu.GTP.argX-tRNA + 104 EF-Tu.GTP.asn1-tRNA + 128 EF-Tu.GTP.asp1-tRNA + 16 EF-Tu.GTP.cysT-tRNA + 40 EF-Tu.GTP.gln1-tRNA + 16 EF-Tu.GTP.gln2-tRNA + 200 EF-Tu.GTP.glu1-tRNA + 120 EF-Tu.GTP.gly1-tRNA + 24 EF-Tu.GTP.glyU-tRNA + 112 EF-Tu.GTP.hisR-tRNA + 136 EF-Tu.GTP.ile1-tRNA + 8 EF-Tu.GTP.ile2-tRNA + 40 EF-Tu.GTP.leu1-tRNA + 48 EF-Tu.GTP.leu2-tRNA + 16 EF-Tu.GTP.leuU-tRNA + 32 EF-Tu.GTP.leuZ-tRNA + 104 EF-Tu.GTP.lys1-tRNA + 72 EF-Tu.GTP.met1-tRNA + 104 EF-Tu.GTP.phe1-tRNA + 40 EF-Tu.GTP.pro1-tRNA + 16 EF-Tu.GTP.pro2-tRNA + 8 EF-Tu.GTP.proM-tRNA + 16 EF-Tu.GTP.ser1-tRNA + 32 EF-Tu.GTP.ser2-tRNA + 16 EF-Tu.GTP.ser3-tRNA + 40 EF-Tu.GTP.serT-tRNA + 16 EF-Tu.GTP.serV-tRNA + 32 EF-Tu.GTP.thr1-tRNA + 24 EF-Tu.GTP.thr2-tRNA + 32 EF-Tu.GTP.thr3-tRNA + 16 EF-Tu.GTP.thrU-tRNA + 32 EF-Tu.GTP.trpT-tRNA + 48 EF-Tu.GTP.tyr1-tRNA + 72 EF-Tu.GTP.val1-tRNA + 48 EF-Tu.GTP.val2-tRNA + 72 EF-Tu.GTP.val3-tRNA + 11080 mg2 + rib_ini_b1773_8 -> rib_70_elo1_b1773_8_cplx. tl_elo_b1773_8_rib1, no gene assigned.
- 2208 H2O + rib_70_elo1_b1773_8_cplx -> 2208 EF-G.GDP + 2208 EF-Tu.GDP + 192 ala1_tRNA + 64 ala2_tRNA + 56 arg1_tRNA + 8 argU_tRNA + 16 argX_tRNA + 104 asn1_tRNA + 128 asp1_tRNA + 16 cysT_tRNA + 8 fmet_tRNA + 40 gln1_tRNA + 16 gln2_tRNA + 192 glu1_tRNA + 120 gly1_tRNA + 24 glyU_tRNA + 4416 H+ + 112 hisR_tRNA + 136 ile1_tRNA + 8 ile2_tRNA + 40 leu1_tRNA + 48 leu2_tRNA + 16 leuU_tRNA + 32 leuZ_tRNA + 104 lys1_tRNA + 72 met1_tRNA + 11080 mg2 + 104 phe1_tRNA + 4416 Phosphate + 40 pro1_tRNA + 16 pro2_tRNA + 8 proM_tRNA + rib_70_elo2_b1773_8_cplx + 16 ser1_tRNA + 32 ser2_tRNA + 16 ser3_tRNA + 40 serT_tRNA + 16 serV_tRNA + 32 thr1_tRNA + 24 thr2_tRNA + 32 thr3_tRNA + 16 thrU_tRNA + 32 trpT_tRNA + 48 tyr1_tRNA + 72 val1_tRNA + 48 val2_tRNA + 72 val3_tRNA. tl_elo_b1773_8_rib2, no gene assigned.
- 3460 EF-G.GTP + 240 EF-Tu.GTP.ala1-tRNA + 50 EF-Tu.GTP.ala2-tRNA + 120 EF-Tu.GTP.arg1-tRNA + 20 EF-Tu.GTP.argX-tRNA + 120 EF-Tu.GTP.asn1-tRNA + 190 EF-Tu.GTP.asp1-tRNA + 110 EF-Tu.GTP.cysT-tRNA + 60 EF-Tu.GTP.gln1-tRNA + 50 EF-Tu.GTP.gln2-tRNA + 220 EF-Tu.GTP.glu1-tRNA + 230 EF-Tu.GTP.gly1-tRNA + 30 EF-Tu.GTP.glyT-tRNA + 50 EF-Tu.GTP.glyU-tRNA + 70 EF-Tu.GTP.hisR-tRNA + 270 EF-Tu.GTP.ile1-tRNA + 30 EF-Tu.GTP.ile2-tRNA + 110 EF-Tu.GTP.leu1-tRNA + 40 EF-Tu.GTP.leu2-tRNA + 20 EF-Tu.GTP.leuU-tRNA + 10 EF-Tu.GTP.leuZ-tRNA + 230 EF-Tu.GTP.lys1-tRNA + 120 EF-Tu.GTP.met1-tRNA + 110 EF-Tu.GTP.phe1-tRNA + 80 EF-Tu.GTP.pro1-tRNA + 60 EF-Tu.GTP.pro2-tRNA + 30 EF-Tu.GTP.proL-tRNA + 20 EF-Tu.GTP.proM-tRNA + 20 EF-Tu.GTP.ser2-tRNA + 20 EF-Tu.GTP.ser3-tRNA + 60 EF-Tu.GTP.serT-tRNA + 30 EF-Tu.GTP.serV-tRNA + 20 EF-Tu.GTP.thr1-tRNA + 40 EF-Tu.GTP.thr2-tRNA + 80 EF-Tu.GTP.thr3-tRNA + 40 EF-Tu.GTP.thrU-tRNA + 110 EF-Tu.GTP.tyr1-tRNA + 170 EF-Tu.GTP.val1-tRNA + 60 EF-Tu.GTP.val2-tRNA + 120 EF-Tu.GTP.val3-tRNA + 17300 mg2 + rib_ini_b1774_10 -> rib_70_elo1_b1774_10_cplx. tl_elo_b1774_10_rib1, no gene assigned.
- 3450 H2O + rib_70_elo1_b1774_10_cplx -> 3450 EF-G.GDP + 3450 EF-Tu.GDP + 240 ala1_tRNA + 50 ala2_tRNA + 120 arg1_tRNA + 20 argX_tRNA + 120 asn1_tRNA + 180 asp1_tRNA + 110 cysT_tRNA + 10 fmet_tRNA + 60 gln1_tRNA + 50 gln2_tRNA + 220 glu1_tRNA + 230 gly1_tRNA + 30 glyT_tRNA + 50 glyU_tRNA + 6900 H+ + 70 hisR_tRNA + 270 ile1_tRNA + 30 ile2_tRNA + 110 leu1_tRNA + 40 leu2_tRNA + 20 leuU_tRNA + 10 leuZ_tRNA + 230 lys1_tRNA + 120 met1_tRNA + 17300 mg2 + 110 phe1_tRNA + 6900 Phosphate + 80 pro1_tRNA + 60 pro2_tRNA + 30 proL_tRNA + 20 proM_tRNA + rib_70_elo2_b1774_10_cplx + 20 ser2_tRNA + 20 ser3_tRNA + 60 serT_tRNA + 30 serV_tRNA + 20 thr1_tRNA + 40 thr2_tRNA + 80 thr3_tRNA + 40 thrU_tRNA + 110 tyr1_tRNA + 170 val1_tRNA + 60 val2_tRNA + 120 val3_tRNA. tl_elo_b1774_10_rib2, no gene assigned.
- 346 EF-G.GTP + 24 EF-Tu.GTP.ala1-tRNA + 5 EF-Tu.GTP.ala2-tRNA + 12 EF-Tu.GTP.arg1-tRNA + 2 EF-Tu.GTP.argX-tRNA + 12 EF-Tu.GTP.asn1-tRNA + 19 EF-Tu.GTP.asp1-tRNA + 11 EF-Tu.GTP.cysT-tRNA + 6 EF-Tu.GTP.gln1-tRNA + 5 EF-Tu.GTP.gln2-tRNA + 22 EF-Tu.GTP.glu1-tRNA + 23 EF-Tu.GTP.gly1-tRNA + 3 EF-Tu.GTP.glyT-tRNA + 5 EF-Tu.GTP.glyU-tRNA + 7 EF-Tu.GTP.hisR-tRNA + 27 EF-Tu.GTP.ile1-tRNA + 3 EF-Tu.GTP.ile2-tRNA + 11 EF-Tu.GTP.leu1-tRNA + 4 EF-Tu.GTP.leu2-tRNA + 2 EF-Tu.GTP.leuU-tRNA + EF-Tu.GTP.leuZ-tRNA + 23 EF-Tu.GTP.lys1-tRNA + 12 EF-Tu.GTP.met1-tRNA + 11 EF-Tu.GTP.phe1-tRNA + 8 EF-Tu.GTP.pro1-tRNA + 6 EF-Tu.GTP.pro2-tRNA + 3 EF-Tu.GTP.proL-tRNA + 2 EF-Tu.GTP.proM-tRNA + 2 EF-Tu.GTP.ser2-tRNA + 2 EF-Tu.GTP.ser3-tRNA + 6 EF-Tu.GTP.serT-tRNA + 3 EF-Tu.GTP.serV-tRNA + 2 EF-Tu.GTP.thr1-tRNA + 4 EF-Tu.GTP.thr2-tRNA + 8 EF-Tu.GTP.thr3-tRNA + 4 EF-Tu.GTP.thrU-tRNA + 11 EF-Tu.GTP.tyr1-tRNA + 17 EF-Tu.GTP.val1-tRNA + 6 EF-Tu.GTP.val2-tRNA + 12 EF-Tu.GTP.val3-tRNA + 1730 mg2 + rib_ini_b1774_1 -> rib_70_elo1_b1774_1_cplx. tl_elo_b1774_1_rib1, no gene assigned.
- 345 H2O + rib_70_elo1_b1774_1_cplx -> 345 EF-G.GDP + 345 EF-Tu.GDP + 24 ala1_tRNA + 5 ala2_tRNA + 12 arg1_tRNA + 2 argX_tRNA + 12 asn1_tRNA + 18 asp1_tRNA + 11 cysT_tRNA + fmet_tRNA + 6 gln1_tRNA + 5 gln2_tRNA + 22 glu1_tRNA + 23 gly1_tRNA + 3 glyT_tRNA + 5 glyU_tRNA + 690 H+ + 7 hisR_tRNA + 27 ile1_tRNA + 3 ile2_tRNA + 11 leu1_tRNA + 4 leu2_tRNA + 2 leuU_tRNA + leuZ_tRNA + 23 lys1_tRNA + 12 met1_tRNA + 1730 mg2 + 11 phe1_tRNA + 690 Phosphate + 8 pro1_tRNA + 6 pro2_tRNA + 3 proL_tRNA + 2 proM_tRNA + rib_70_elo2_b1774_1_cplx + 2 ser2_tRNA + 2 ser3_tRNA + 6 serT_tRNA + 3 serV_tRNA + 2 thr1_tRNA + 4 thr2_tRNA + 8 thr3_tRNA + 4 thrU_tRNA + 11 tyr1_tRNA + 17 val1_tRNA + 6 val2_tRNA + 12 val3_tRNA. tl_elo_b1774_1_rib2, no gene assigned.
- 6920 EF-G.GTP + 480 EF-Tu.GTP.ala1-tRNA + 100 EF-Tu.GTP.ala2-tRNA + 240 EF-Tu.GTP.arg1-tRNA + 40 EF-Tu.GTP.argX-tRNA + 240 EF-Tu.GTP.asn1-tRNA + 380 EF-Tu.GTP.asp1-tRNA + 220 EF-Tu.GTP.cysT-tRNA + 120 EF-Tu.GTP.gln1-tRNA + 100 EF-Tu.GTP.gln2-tRNA + 440 EF-Tu.GTP.glu1-tRNA + 460 EF-Tu.GTP.gly1-tRNA + 60 EF-Tu.GTP.glyT-tRNA + 100 EF-Tu.GTP.glyU-tRNA + 140 EF-Tu.GTP.hisR-tRNA + 540 EF-Tu.GTP.ile1-tRNA + 60 EF-Tu.GTP.ile2-tRNA + 220 EF-Tu.GTP.leu1-tRNA + 80 EF-Tu.GTP.leu2-tRNA + 40 EF-Tu.GTP.leuU-tRNA + 20 EF-Tu.GTP.leuZ-tRNA + 460 EF-Tu.GTP.lys1-tRNA + 240 EF-Tu.GTP.met1-tRNA + 220 EF-Tu.GTP.phe1-tRNA + 160 EF-Tu.GTP.pro1-tRNA + 120 EF-Tu.GTP.pro2-tRNA + 60 EF-Tu.GTP.proL-tRNA + 40 EF-Tu.GTP.proM-tRNA + 40 EF-Tu.GTP.ser2-tRNA + 40 EF-Tu.GTP.ser3-tRNA + 120 EF-Tu.GTP.serT-tRNA + 60 EF-Tu.GTP.serV-tRNA + 40 EF-Tu.GTP.thr1-tRNA + 80 EF-Tu.GTP.thr2-tRNA + 160 EF-Tu.GTP.thr3-tRNA + 80 EF-Tu.GTP.thrU-tRNA + 220 EF-Tu.GTP.tyr1-tRNA + 340 EF-Tu.GTP.val1-tRNA + 120 EF-Tu.GTP.val2-tRNA + 240 EF-Tu.GTP.val3-tRNA + 34600 mg2 + rib_ini_b1774_20 -> rib_70_elo1_b1774_20_cplx. tl_elo_b1774_20_rib1, no gene assigned.
- 6900 H2O + rib_70_elo1_b1774_20_cplx -> 6900 EF-G.GDP + 6900 EF-Tu.GDP + 480 ala1_tRNA + 100 ala2_tRNA + 240 arg1_tRNA + 40 argX_tRNA + 240 asn1_tRNA + 360 asp1_tRNA + 220 cysT_tRNA + 20 fmet_tRNA + 120 gln1_tRNA + 100 gln2_tRNA + 440 glu1_tRNA + 460 gly1_tRNA + 60 glyT_tRNA + 100 glyU_tRNA + 13800 H+ + 140 hisR_tRNA + 540 ile1_tRNA + 60 ile2_tRNA + 220 leu1_tRNA + 80 leu2_tRNA + 40 leuU_tRNA + 20 leuZ_tRNA + 460 lys1_tRNA + 240 met1_tRNA + 34600 mg2 + 220 phe1_tRNA + 13800 Phosphate + 160 pro1_tRNA + 120 pro2_tRNA + 60 proL_tRNA + 40 proM_tRNA + rib_70_elo2_b1774_20_cplx + 40 ser2_tRNA + 40 ser3_tRNA + 120 serT_tRNA + 60 serV_tRNA + 40 thr1_tRNA + 80 thr2_tRNA + 160 thr3_tRNA + 80 thrU_tRNA + 220 tyr1_tRNA + 340 val1_tRNA + 120 val2_tRNA + 240 val3_tRNA. tl_elo_b1774_20_rib2, no gene assigned.
- 5954 EF-G.GTP + 377 EF-Tu.GTP.ala1-tRNA + 234 EF-Tu.GTP.ala2-tRNA + 169 EF-Tu.GTP.arg1-tRNA + 26 EF-Tu.GTP.argU-tRNA + 65 EF-Tu.GTP.argX-tRNA + 169 EF-Tu.GTP.asn1-tRNA + 130 EF-Tu.GTP.asp1-tRNA + 91 EF-Tu.GTP.cysT-tRNA + 78 EF-Tu.GTP.gln1-tRNA + 39 EF-Tu.GTP.gln2-tRNA + 182 EF-Tu.GTP.glu1-tRNA + 351 EF-Tu.GTP.gly1-tRNA + 130 EF-Tu.GTP.glyT-tRNA + 65 EF-Tu.GTP.glyU-tRNA + 39 EF-Tu.GTP.hisR-tRNA + 481 EF-Tu.GTP.ile1-tRNA + 104 EF-Tu.GTP.ile2-tRNA + 260 EF-Tu.GTP.leu1-tRNA + 117 EF-Tu.GTP.leu2-tRNA + 182 EF-Tu.GTP.leuU-tRNA + 26 EF-Tu.GTP.leuW-tRNA + 117 EF-Tu.GTP.leuZ-tRNA + 169 EF-Tu.GTP.lys1-tRNA + 221 EF-Tu.GTP.met1-tRNA + 260 EF-Tu.GTP.phe1-tRNA + 130 EF-Tu.GTP.pro1-tRNA + 78 EF-Tu.GTP.pro2-tRNA + 13 EF-Tu.GTP.proL-tRNA + 39 EF-Tu.GTP.proM-tRNA + 65 EF-Tu.GTP.ser1-tRNA + 13 EF-Tu.GTP.ser2-tRNA + 65 EF-Tu.GTP.ser3-tRNA + 130 EF-Tu.GTP.serT-tRNA + 143 EF-Tu.GTP.serV-tRNA + 117 EF-Tu.GTP.thr1-tRNA + 13 EF-Tu.GTP.thr2-tRNA + 104 EF-Tu.GTP.thr3-tRNA + 117 EF-Tu.GTP.thrU-tRNA + 143 EF-Tu.GTP.trpT-tRNA + 195 EF-Tu.GTP.tyr1-tRNA + 208 EF-Tu.GTP.val1-tRNA + 130 EF-Tu.GTP.val2-tRNA + 169 EF-Tu.GTP.val3-tRNA + 29770 mg2 + rib_ini_b1775_13 -> rib_70_elo1_b1775_13_cplx. tl_elo_b1775_13_rib1, no gene assigned.
- 5941 H2O + rib_70_elo1_b1775_13_cplx -> 5941 EF-G.GDP + 5941 EF-Tu.GDP + 377 ala1_tRNA + 234 ala2_tRNA + 169 arg1_tRNA + 26 argU_tRNA + 65 argX_tRNA + 169 asn1_tRNA + 130 asp1_tRNA + 91 cysT_tRNA + 13 fmet_tRNA + 78 gln1_tRNA + 39 gln2_tRNA + 182 glu1_tRNA + 351 gly1_tRNA + 130 glyT_tRNA + 65 glyU_tRNA + 11882 H+ + 39 hisR_tRNA + 481 ile1_tRNA + 104 ile2_tRNA + 260 leu1_tRNA + 117 leu2_tRNA + 182 leuU_tRNA + 26 leuW_tRNA + 117 leuZ_tRNA + 156 lys1_tRNA + 221 met1_tRNA + 29770 mg2 + 260 phe1_tRNA + 11882 Phosphate + 130 pro1_tRNA + 78 pro2_tRNA + 13 proL_tRNA + 39 proM_tRNA + rib_70_elo2_b1775_13_cplx + 65 ser1_tRNA + 13 ser2_tRNA + 65 ser3_tRNA + 130 serT_tRNA + 143 serV_tRNA + 117 thr1_tRNA + 13 thr2_tRNA + 104 thr3_tRNA + 117 thrU_tRNA + 143 trpT_tRNA + 195 tyr1_tRNA + 208 val1_tRNA + 130 val2_tRNA + 169 val3_tRNA. tl_elo_b1775_13_rib2, no gene assigned.
- 458 EF-G.GTP + 29 EF-Tu.GTP.ala1-tRNA + 18 EF-Tu.GTP.ala2-tRNA + 13 EF-Tu.GTP.arg1-tRNA + 2 EF-Tu.GTP.argU-tRNA + 5 EF-Tu.GTP.argX-tRNA + 13 EF-Tu.GTP.asn1-tRNA + 10 EF-Tu.GTP.asp1-tRNA + 7 EF-Tu.GTP.cysT-tRNA + 6 EF-Tu.GTP.gln1-tRNA + 3 EF-Tu.GTP.gln2-tRNA + 14 EF-Tu.GTP.glu1-tRNA + 27 EF-Tu.GTP.gly1-tRNA + 10 EF-Tu.GTP.glyT-tRNA + 5 EF-Tu.GTP.glyU-tRNA + 3 EF-Tu.GTP.hisR-tRNA + 37 EF-Tu.GTP.ile1-tRNA + 8 EF-Tu.GTP.ile2-tRNA + 20 EF-Tu.GTP.leu1-tRNA + 9 EF-Tu.GTP.leu2-tRNA + 14 EF-Tu.GTP.leuU-tRNA + 2 EF-Tu.GTP.leuW-tRNA + 9 EF-Tu.GTP.leuZ-tRNA + 13 EF-Tu.GTP.lys1-tRNA + 17 EF-Tu.GTP.met1-tRNA + 20 EF-Tu.GTP.phe1-tRNA + 10 EF-Tu.GTP.pro1-tRNA + 6 EF-Tu.GTP.pro2-tRNA + EF-Tu.GTP.proL-tRNA + 3 EF-Tu.GTP.proM-tRNA + 5 EF-Tu.GTP.ser1-tRNA + EF-Tu.GTP.ser2-tRNA + 5 EF-Tu.GTP.ser3-tRNA + 10 EF-Tu.GTP.serT-tRNA + 11 EF-Tu.GTP.serV-tRNA + 9 EF-Tu.GTP.thr1-tRNA + EF-Tu.GTP.thr2-tRNA + 8 EF-Tu.GTP.thr3-tRNA + 9 EF-Tu.GTP.thrU-tRNA + 11 EF-Tu.GTP.trpT-tRNA + 15 EF-Tu.GTP.tyr1-tRNA + 16 EF-Tu.GTP.val1-tRNA + 10 EF-Tu.GTP.val2-tRNA + 13 EF-Tu.GTP.val3-tRNA + 2290 mg2 + rib_ini_b1775_1 -> rib_70_elo1_b1775_1_cplx. tl_elo_b1775_1_rib1, no gene assigned.
- 457 H2O + rib_70_elo1_b1775_1_cplx -> 457 EF-G.GDP + 457 EF-Tu.GDP + 29 ala1_tRNA + 18 ala2_tRNA + 13 arg1_tRNA + 2 argU_tRNA + 5 argX_tRNA + 13 asn1_tRNA + 10 asp1_tRNA + 7 cysT_tRNA + fmet_tRNA + 6 gln1_tRNA + 3 gln2_tRNA + 14 glu1_tRNA + 27 gly1_tRNA + 10 glyT_tRNA + 5 glyU_tRNA + 914 H+ + 3 hisR_tRNA + 37 ile1_tRNA + 8 ile2_tRNA + 20 leu1_tRNA + 9 leu2_tRNA + 14 leuU_tRNA + 2 leuW_tRNA + 9 leuZ_tRNA + 12 lys1_tRNA + 17 met1_tRNA + 2290 mg2 + 20 phe1_tRNA + 914 Phosphate + 10 pro1_tRNA + 6 pro2_tRNA + proL_tRNA + 3 proM_tRNA + rib_70_elo2_b1775_1_cplx + 5 ser1_tRNA + ser2_tRNA + 5 ser3_tRNA + 10 serT_tRNA + 11 serV_tRNA + 9 thr1_tRNA + thr2_tRNA + 8 thr3_tRNA + 9 thrU_tRNA + 11 trpT_tRNA + 15 tyr1_tRNA + 16 val1_tRNA + 10 val2_tRNA + 13 val3_tRNA. tl_elo_b1775_1_rib2, no gene assigned.
- 12366 EF-G.GTP + 783 EF-Tu.GTP.ala1-tRNA + 486 EF-Tu.GTP.ala2-tRNA + 351 EF-Tu.GTP.arg1-tRNA + 54 EF-Tu.GTP.argU-tRNA + 135 EF-Tu.GTP.argX-tRNA + 351 EF-Tu.GTP.asn1-tRNA + 270 EF-Tu.GTP.asp1-tRNA + 189 EF-Tu.GTP.cysT-tRNA + 162 EF-Tu.GTP.gln1-tRNA + 81 EF-Tu.GTP.gln2-tRNA + 378 EF-Tu.GTP.glu1-tRNA + 729 EF-Tu.GTP.gly1-tRNA + 270 EF-Tu.GTP.glyT-tRNA + 135 EF-Tu.GTP.glyU-tRNA + 81 EF-Tu.GTP.hisR-tRNA + 999 EF-Tu.GTP.ile1-tRNA + 216 EF-Tu.GTP.ile2-tRNA + 540 EF-Tu.GTP.leu1-tRNA + 243 EF-Tu.GTP.leu2-tRNA + 378 EF-Tu.GTP.leuU-tRNA + 54 EF-Tu.GTP.leuW-tRNA + 243 EF-Tu.GTP.leuZ-tRNA + 351 EF-Tu.GTP.lys1-tRNA + 459 EF-Tu.GTP.met1-tRNA + 540 EF-Tu.GTP.phe1-tRNA + 270 EF-Tu.GTP.pro1-tRNA + 162 EF-Tu.GTP.pro2-tRNA + 27 EF-Tu.GTP.proL-tRNA + 81 EF-Tu.GTP.proM-tRNA + 135 EF-Tu.GTP.ser1-tRNA + 27 EF-Tu.GTP.ser2-tRNA + 135 EF-Tu.GTP.ser3-tRNA + 270 EF-Tu.GTP.serT-tRNA + 297 EF-Tu.GTP.serV-tRNA + 243 EF-Tu.GTP.thr1-tRNA + 27 EF-Tu.GTP.thr2-tRNA + 216 EF-Tu.GTP.thr3-tRNA + 243 EF-Tu.GTP.thrU-tRNA + 297 EF-Tu.GTP.trpT-tRNA + 405 EF-Tu.GTP.tyr1-tRNA + 432 EF-Tu.GTP.val1-tRNA + 270 EF-Tu.GTP.val2-tRNA + 351 EF-Tu.GTP.val3-tRNA + 61830 mg2 + rib_ini_b1775_27 -> rib_70_elo1_b1775_27_cplx. tl_elo_b1775_27_rib1, no gene assigned.
- 12339 H2O + rib_70_elo1_b1775_27_cplx -> 12339 EF-G.GDP + 12339 EF-Tu.GDP + 783 ala1_tRNA + 486 ala2_tRNA + 351 arg1_tRNA + 54 argU_tRNA + 135 argX_tRNA + 351 asn1_tRNA + 270 asp1_tRNA + 189 cysT_tRNA + 27 fmet_tRNA + 162 gln1_tRNA + 81 gln2_tRNA + 378 glu1_tRNA + 729 gly1_tRNA + 270 glyT_tRNA + 135 glyU_tRNA + 24678 H+ + 81 hisR_tRNA + 999 ile1_tRNA + 216 ile2_tRNA + 540 leu1_tRNA + 243 leu2_tRNA + 378 leuU_tRNA + 54 leuW_tRNA + 243 leuZ_tRNA + 324 lys1_tRNA + 459 met1_tRNA + 61830 mg2 + 540 phe1_tRNA + 24678 Phosphate + 270 pro1_tRNA + 162 pro2_tRNA + 27 proL_tRNA + 81 proM_tRNA + rib_70_elo2_b1775_27_cplx + 135 ser1_tRNA + 27 ser2_tRNA + 135 ser3_tRNA + 270 serT_tRNA + 297 serV_tRNA + 243 thr1_tRNA + 27 thr2_tRNA + 216 thr3_tRNA + 243 thrU_tRNA + 297 trpT_tRNA + 405 tyr1_tRNA + 432 val1_tRNA + 270 val2_tRNA + 351 val3_tRNA. tl_elo_b1775_27_rib2, no gene assigned.
- 3570 EF-G.GTP + 220 EF-Tu.GTP.ala1-tRNA + 100 EF-Tu.GTP.ala2-tRNA + 110 EF-Tu.GTP.arg1-tRNA + 10 EF-Tu.GTP.argW-tRNA + 10 EF-Tu.GTP.argX-tRNA + 150 EF-Tu.GTP.asn1-tRNA + 240 EF-Tu.GTP.asp1-tRNA + 130 EF-Tu.GTP.cysT-tRNA + 40 EF-Tu.GTP.gln1-tRNA + 90 EF-Tu.GTP.gln2-tRNA + 180 EF-Tu.GTP.glu1-tRNA + 290 EF-Tu.GTP.gly1-tRNA + 20 EF-Tu.GTP.glyT-tRNA + 60 EF-Tu.GTP.glyU-tRNA + 70 EF-Tu.GTP.hisR-tRNA + 280 EF-Tu.GTP.ile1-tRNA + 110 EF-Tu.GTP.leu1-tRNA + 10 EF-Tu.GTP.leu2-tRNA + 70 EF-Tu.GTP.leuU-tRNA + 10 EF-Tu.GTP.leuW-tRNA + 10 EF-Tu.GTP.leuZ-tRNA + 220 EF-Tu.GTP.lys1-tRNA + 110 EF-Tu.GTP.met1-tRNA + 130 EF-Tu.GTP.phe1-tRNA + 50 EF-Tu.GTP.pro1-tRNA + 50 EF-Tu.GTP.pro2-tRNA + 10 EF-Tu.GTP.proL-tRNA + 20 EF-Tu.GTP.proM-tRNA + 50 EF-Tu.GTP.ser1-tRNA + 30 EF-Tu.GTP.ser2-tRNA + 40 EF-Tu.GTP.ser3-tRNA + 10 EF-Tu.GTP.serT-tRNA + 40 EF-Tu.GTP.serV-tRNA + 50 EF-Tu.GTP.thr1-tRNA + 20 EF-Tu.GTP.thr2-tRNA + 20 EF-Tu.GTP.thr3-tRNA + 10 EF-Tu.GTP.thrU-tRNA + 60 EF-Tu.GTP.trpT-tRNA + 70 EF-Tu.GTP.tyr1-tRNA + 180 EF-Tu.GTP.val1-tRNA + 110 EF-Tu.GTP.val2-tRNA + 80 EF-Tu.GTP.val3-tRNA + 17850 mg2 + rib_ini_b1776_10 -> rib_70_elo1_b1776_10_cplx. tl_elo_b1776_10_rib1, no gene assigned.
- 3560 H2O + rib_70_elo1_b1776_10_cplx -> 3560 EF-G.GDP + 3560 EF-Tu.GDP + 220 ala1_tRNA + 100 ala2_tRNA + 110 arg1_tRNA + 10 argW_tRNA + 10 argX_tRNA + 150 asn1_tRNA + 240 asp1_tRNA + 130 cysT_tRNA + 10 fmet_tRNA + 40 gln1_tRNA + 90 gln2_tRNA + 170 glu1_tRNA + 290 gly1_tRNA + 20 glyT_tRNA + 60 glyU_tRNA + 7120 H+ + 70 hisR_tRNA + 280 ile1_tRNA + 110 leu1_tRNA + 10 leu2_tRNA + 70 leuU_tRNA + 10 leuW_tRNA + 10 leuZ_tRNA + 220 lys1_tRNA + 110 met1_tRNA + 17850 mg2 + 130 phe1_tRNA + 7120 Phosphate + 50 pro1_tRNA + 50 pro2_tRNA + 10 proL_tRNA + 20 proM_tRNA + rib_70_elo2_b1776_10_cplx + 50 ser1_tRNA + 30 ser2_tRNA + 40 ser3_tRNA + 10 serT_tRNA + 40 serV_tRNA + 50 thr1_tRNA + 20 thr2_tRNA + 20 thr3_tRNA + 10 thrU_tRNA + 60 trpT_tRNA + 70 tyr1_tRNA + 180 val1_tRNA + 110 val2_tRNA + 80 val3_tRNA. tl_elo_b1776_10_rib2, no gene assigned.
- 357 EF-G.GTP + 22 EF-Tu.GTP.ala1-tRNA + 10 EF-Tu.GTP.ala2-tRNA + 11 EF-Tu.GTP.arg1-tRNA + EF-Tu.GTP.argW-tRNA + EF-Tu.GTP.argX-tRNA + 15 EF-Tu.GTP.asn1-tRNA + 24 EF-Tu.GTP.asp1-tRNA + 13 EF-Tu.GTP.cysT-tRNA + 4 EF-Tu.GTP.gln1-tRNA + 9 EF-Tu.GTP.gln2-tRNA + 18 EF-Tu.GTP.glu1-tRNA + 29 EF-Tu.GTP.gly1-tRNA + 2 EF-Tu.GTP.glyT-tRNA + 6 EF-Tu.GTP.glyU-tRNA + 7 EF-Tu.GTP.hisR-tRNA + 28 EF-Tu.GTP.ile1-tRNA + 11 EF-Tu.GTP.leu1-tRNA + EF-Tu.GTP.leu2-tRNA + 7 EF-Tu.GTP.leuU-tRNA + EF-Tu.GTP.leuW-tRNA + EF-Tu.GTP.leuZ-tRNA + 22 EF-Tu.GTP.lys1-tRNA + 11 EF-Tu.GTP.met1-tRNA + 13 EF-Tu.GTP.phe1-tRNA + 5 EF-Tu.GTP.pro1-tRNA + 5 EF-Tu.GTP.pro2-tRNA + EF-Tu.GTP.proL-tRNA + 2 EF-Tu.GTP.proM-tRNA + 5 EF-Tu.GTP.ser1-tRNA + 3 EF-Tu.GTP.ser2-tRNA + 4 EF-Tu.GTP.ser3-tRNA + EF-Tu.GTP.serT-tRNA + 4 EF-Tu.GTP.serV-tRNA + 5 EF-Tu.GTP.thr1-tRNA + 2 EF-Tu.GTP.thr2-tRNA + 2 EF-Tu.GTP.thr3-tRNA + EF-Tu.GTP.thrU-tRNA + 6 EF-Tu.GTP.trpT-tRNA + 7 EF-Tu.GTP.tyr1-tRNA + 18 EF-Tu.GTP.val1-tRNA + 11 EF-Tu.GTP.val2-tRNA + 8 EF-Tu.GTP.val3-tRNA + 1785 mg2 + rib_ini_b1776_1 -> rib_70_elo1_b1776_1_cplx. tl_elo_b1776_1_rib1, no gene assigned.